MAPK signaling pathway - yeast in Yarrowia lipolytica
Subsystem of v4.1.2 (Halion1/dFBA-Y.lipo), a genome-scale metabolic model of Yarrowia lipolytica. It holds 6 reactions and 15 genes.

1. 1,3-beta-glucan synthase (y000005), EC 2.4.1.34
   UDP-D-glucose [cytoplasm] -> (1-3)-beta-D-glucan [cell envelope] + H+ [cytoplasm] + UDP [cytoplasm]
   Genes: YALI0C01411g or YALI0E21021g
   Evidence: PMID 7649185

2. catalase (y000255), EC 1.11.1.6
   2 hydrogen peroxide -> 2 H2O + oxygen  (cytoplasm)
   Genes: YALI0E34265g or YALI0E34749g or YALI0F30987g
   Evidence: PMID 3536508

3. catalase (y000256), EC 1.11.1.6
   2 hydrogen peroxide -> 2 H2O + oxygen  (peroxisome)
   Genes: YALI0E34265g or YALI0E34749g or YALI0F30987g
   Evidence: PMID 9931255

4. glycerol-3-phosphate dehydrogenase (NAD) (y000491), EC 1.1.1.8
   dihydroxyacetone phosphate + H+ + NADH -> glycerol 3-phosphate + NAD  (cytoplasm)
   Genes: YALI0B02948g
   Evidence: PMID 8196651
   Note: Reaction included due to orthology and bidirectional BLAST with S. cerevisiae gene, added by getModelFromHomology

5. glycerol-3-phosphate dehydrogenase (NAD) (y000492), EC 1.1.1.8
   dihydroxyacetone phosphate + H+ + NADH -> glycerol 3-phosphate + NAD  (mitochondrion)
   Genes: YALI0B02948g
   Note: Reaction included due to orthology and bidirectional BLAST with S. cerevisiae gene, added by getModelFromHomology

6. L-lactaldehyde:NADP+ 1-oxidoreductase (y000688), EC 1.1.1.-, 1.1.1.21, 1.1.1.265, 1.1.1.283
   H+ + methylglyoxal + NADPH -> (S)-lactaldehyde + NADP(+)  (cytoplasm)
   Genes: YALI0B08052g or YALI0C20251g or YALI0D07062g or YALI0D07634g or YALI0D08778g or YALI0D11616g or YALI0D12386g or YALI0F09097g or YALI0F24937g
   Evidence: PMID 12722185

Genes: YALI0C01411g, YALI0E21021g, YALI0E34265g, YALI0E34749g, YALI0F30987g, YALI0B02948g, YALI0B08052g, YALI0C20251g, YALI0D07062g, YALI0D07634g, YALI0D08778g, YALI0D11616g, YALI0D12386g, YALI0F09097g, YALI0F24937g